Benzoate degradation in Clostridium perfringens B str ATCC 3626
Subsystem of AGORA2 Clostridium perfringens B str ATCC 3626, a genome-scale metabolic model of Clostridium perfringens B str ATCC 3626, version 2.01. It holds 3 reactions and 3 genes.

- 4-Carboxy-2-hydroxymuconate semialdehyde + H2O <=> 4-Carboxy-2-oxo-4-pentenoate + Formate + H+ in the cytosol. 4-Carboxy-2-hydroxymuconate semialdehyde Hydrolase, encoded by AC1_RS05125.
- 2-Polyprenylphenol + CO2 <=> 4-Hydroxy-3-polyprenylbenzoate + H+ in the cytosol. 4-hydroxy-3-polyprenylbenzoate carboxy-lyase, encoded by WP_003458563.1 or WP_003458011.1.
- H2O + H+ + 4-Oxalocrotonate <=> 4-Hydroxy-2-oxopentanoate + CO2 in the cytosol. 4-Oxalocrotonate decarboxylase, encoded by WP_003458011.1 or WP_003458563.1.

Genes: AC1_RS05125, WP_003458563.1, WP_003458011.1